One subsystem of Gut microbiome atlas model msp_0772, a genome-scale metabolic model of Clostridiales bacterium 1 7 47FAA  & VE202-28 (metagenomic species pangenome msp_0772): 10 reactions.
The model file names no subsystems; reactions are grouped by the subsystem or pathway that their identifiers have in BiGG, VMH, KEGG or MetaCyc, so a group may be only a fragment of its pathway.

1. ATP:glycerone phosphotransferase, EC 2.7.1.29
   ATP + Glycerone => ADP + Glycerone-phosphate  (cytosol)

2. Glycerol:NAD+ oxidoreductase, EC 1.1.1.6
   NADH + H+ + Glycerone => NAD + Glycerol  (cytosol)

3. ATP:glycerol 3-phosphotransferase, EC 2.7.1.30
   ATP + Glycerol => ADP + Glycerol-3-phosphate  (cytosol)

4. Glycerol:NAD+ oxidoreductase, EC 1.1.1.1, 1.1.1.2, 1.1.1.21, 1.1.1.72
   NADH + H+ + D-Glyceraldehyde => NAD + Glycerol  (cytosol)

5. Glycerol:NADP+ oxidoreductase, EC 1.1.1.1, 1.1.1.2, 1.1.1.21, 1.1.1.72
   NADPH + H+ + D-Glyceraldehyde => NADP + Glycerol  (cytosol)

6. D-Glyceraldehyde:NAD+ oxidoreductase, EC 1.2.1.3
   H2O + NAD + D-Glyceraldehyde => NADH + 2 H+ + Glycerate  (cytosol)

7. Phosphatidylglycerol:membrane-derived-oligosaccharide-D-glucose, EC 2.7.8.20
   Phosphatidylglycerol + Diglucosyl-diacylglycerol <=> 1,2-Diacyl-sn-glycerol + Glycerophosphoglycoglycerolipid  (cytosol)

8. 1,2-Diacyl-sn-glycerol acylhydrolase, EC 3.1.1.3, 3.1.1.79
   H2O + 1,2-Diacyl-sn-glycerol => Carboxylic acid + H+ + Glyceride  (cytosol)

9. UDPglucose:1,2-diacylglycerol 3-D-glucosyltransferase, EC 2.4.1.157
   UDP-glucose + 1,2-Diacyl-sn-glycerol <=> UDP + Glcbeta1->3acyl2Gro  (cytosol)

10. Digalactosyl-diacylglycerol galactohydrolase, EC 3.2.1.22
   H2O + DGDG => Galactose + MGDG  (cytosol)

Subsystem: Glycerolipid metabolism